One subsystem of filtered-Reactions.tbl (DriesClose/Validation-PaRMMoSaHN), a genome-scale metabolic model of an organism or community that the file does not name: 35 reactions and 10 genes.

1. Butyryl-[acyl-carrier protein]:malonyl-CoA C-acyltransferase(decarboxylating, oxoacyl- and enoyl-reducing), EC 1.3.1.9
   H+ + NADH + But-2-enoyl-[acyl-carrier protein] => NAD + Butyryl-ACP  (cytosol)
   Genes: EABAIN_02770 or EABAIN_03965

2. butyryl-[acyl-carrier protein]:malonyl-[acyl-carrier-protein] C-acyltransferase (decarboxylating), EC 2.3.1.180
   H+ + Butyryl-ACP + Malonyl-acyl-carrierprotein- => CO2 + 3-Oxohexanoyl-[acp] + ACP  (cytosol)
   Genes: EABAIN_03965 or EABAIN_04180 or EABAIN_04200

3. (3R)-3-Hydroxyhexanoyl-[acyl-carrier-protein]:NADP+ oxidoreductase, EC 2.3.1.86
   NADP + D-3-Hydroxyhexanoyl-[acp] <=> H+ + NADPH + 3-Oxohexanoyl-[acp]  (cytosol)
   Genes: EABAIN_03965

4. acetyl-CoA:[acyl-carrier-protein] S-acetyltransferase, EC 2.3.1.180
   Acetyl-CoA + ACP <=> CoA + Acetyl-ACP  (cytosol)
   Genes: EABAIN_03965 or EABAIN_04180

5. Acyl-[acyl-carrier-protein]:malonyl-[acyl-carrier-protein] C-acyltransferase (decarboxylating), EC 2.3.1.180
   H+ + Malonyl-acyl-carrierprotein- + Acetyl-ACP => CO2 + Acetoacetyl-ACP + ACP  (cytosol)
   Genes: EABAIN_03965 or EABAIN_04180 or EABAIN_04200

6. (3R)-3-Hydroxybutanoyl-[acyl-carrier protein]:NADP+ oxidoreductase, EC 2.3.1.86
   NADP + (R)-3-Hydroxybutanoyl-[acyl-carrier protein] <=> H+ + NADPH + Acetoacetyl-ACP  (cytosol)
   Genes: EABAIN_03965

7. Malonyl-CoA:[acyl-carrier-protein] S-malonyltransferase, EC 2.3.1.39
   Malonyl-CoA + ACP => CoA + Malonyl-acyl-carrierprotein-  (cytosol)
   Genes: EABAIN_03965 or EABAIN_04190

8. Octanoyl-[acyl-carrier protein]:malonyl-[acyl-carrier-protein] C-acyltransferase (decarboxylating), EC 2.3.1.180
   H+ + Octanoyl-ACP + Malonyl-acyl-carrierprotein- => CO2 + 3-oxodecanoyl-acp + ACP  (cytosol)
   Genes: EABAIN_03965 or EABAIN_04180 or EABAIN_04200

9. (3R)-3-Hydroxydecanoyl-[acyl-carrier-protein]:NADP+ oxidoreductase, EC 2.3.1.86
   H+ + NADPH + 3-oxodecanoyl-acp => NADP + (R)-3-Hydroxydecanoyl-[acyl-carrier protein]  (cytosol)
   Genes: EABAIN_03965

10. (3R)-3-Hydroxybutanoyl-[acyl-carrier-protein] hydro-lyase, EC 4.2.1.59, 4.2.1.58, 4.2.1.60, 4.2.1.61
   (R)-3-Hydroxydecanoyl-[acyl-carrier protein] <=> H2O + (2E)-Decenoyl-[acp]  (cytosol)
   Genes: EABAIN_02765 or EABAIN_03965 or EABAIN_04210

11. Decanoyl-[acyl-carrier protein]:malonyl-CoA C-acyltransferase(decarboxylating, oxoacyl- and enoyl-reducing), EC 1.3.1.9
   H+ + NADH + (2E)-Decenoyl-[acp] => NAD + Decanoyl-ACP  (cytosol)
   Genes: EABAIN_02770 or EABAIN_03965

12. Decanoyl-[acyl-carrier protein]:malonyl-[acyl-carrier-protein] C-acyltransferase (decarboxylating), EC 2.3.1.180
   H+ + Decanoyl-ACP + Malonyl-acyl-carrierprotein- => CO2 + 3-oxododecanoyl-acp + ACP  (cytosol)
   Genes: EABAIN_03965 or EABAIN_04180 or EABAIN_04200

13. (3R)-3-Hydroxydodecanoyl-[acyl-carrier-protein]:NADP+ oxidoreductase, EC 2.3.1.86
   NADP + D-3-Hydroxydodecanoyl-[acp] <=> H+ + NADPH + 3-oxododecanoyl-acp  (cytosol)
   Genes: EABAIN_03965

14. Decanoyl-[acyl-carrier protein]:malonyl-CoA C-acyltransferase(decarboxylating, oxoacyl- and enoyl-reducing and thioester-hydrolysing), EC 1.3.1.39, 1.3.1.10
   H+ + NADPH + (2E)-Decenoyl-[acp] => NADP + Decanoyl-ACP  (cytosol)
   Genes: EABAIN_02770 or EABAIN_03965

15. Tetradecanoyl-[acyl-carrier protein]:malonyl-[acyl-carrier-protein] C-acyltransferase (decarboxylating), EC 2.3.1.180
   H+ + Myristoyl-ACP + Malonyl-acyl-carrierprotein- => CO2 + 3-oxohexadecanoyl-acp + ACP  (cytosol)
   Genes: EABAIN_03965 or EABAIN_04180 or EABAIN_04200

16. (3R)-3-Hydroxypalmitoyl-[acyl-carrier-protein]:NADP+ oxidoreductase, EC 2.3.1.86
   NADP + R-3-hydroxypalmitoyl-acyl-carrierprotein- <=> H+ + NADPH + 3-oxohexadecanoyl-acp  (cytosol)
   Genes: EABAIN_03965

17. dodecanoyl-[acyl-carrier-protein]:malonyl-[acyl-carrier-protein] C-acyltransferase (decarboxylating), EC 2.3.1.180
   H+ + Dodecanoyl-ACP + Malonyl-acyl-carrierprotein- => CO2 + 3-oxotetradecanoyl-acp + ACP  (cytosol)
   Genes: EABAIN_03965 or EABAIN_04180 or EABAIN_04200

18. (3R)-3-Hydroxytetradecanoyl-[acyl-carrier-protein]:NADP+ oxidoreductase, EC 2.3.1.86
   NADP + HMA <=> H+ + NADPH + 3-oxotetradecanoyl-acp  (cytosol)
   Genes: EABAIN_03965

19. hexanoyl-[acyl-carrier protein]:malonyl-[acyl-carrier-protein] C-acyltransferase (decarboxylating), EC 2.3.1.180
   H+ + Hexanoyl-ACP + Malonyl-acyl-carrierprotein- => CO2 + 3-oxooctanoyl-acp + ACP  (cytosol)
   Genes: EABAIN_03965 or EABAIN_04180 or EABAIN_04200

20. (3R)-3-Hydroxyoctanoyl-[acyl-carrier-protein]:NADP+ oxidoreductase, EC 2.3.1.86
   NADP + (R)-3-Hydroxyoctanoyl-[acyl-carrier protein] <=> H+ + NADPH + 3-oxooctanoyl-acp  (cytosol)
   Genes: EABAIN_03965

21. Dodecanoyl-[acyl-carrier protein]:malonyl-CoA C-acyltransferase(decarboxylating, oxoacyl- and enoyl-reducing), EC 1.3.1.9
   H+ + NADH + (2E)-Dodecenoyl-[acp] => NAD + Dodecanoyl-ACP  (cytosol)
   Genes: EABAIN_02770 or EABAIN_03965

22. Dodecanoyl-[acyl-carrier-protein] hydrolase, EC 3.1.2.21
   H2O + Dodecanoyl-ACP => H+ + ACP + ddca  (cytosol)
   Genes: EABAIN_04460 or EABAIN_04575 or EABAIN_13095

23. (3R)-3-Hydroxybutanoyl-[acyl-carrier-protein] hydro-lyase, EC 4.2.1.59, 4.2.1.58, 4.2.1.60, 4.2.1.61
   D-3-Hydroxyhexanoyl-[acp] <=> H2O + (2E)-Hexenoyl-[acp]  (cytosol)
   Genes: EABAIN_02765 or EABAIN_03965 or EABAIN_04210

24. Hexanoyl-[acyl-carrier protein]:malonyl-CoA C-acyltransferase(decarboxylating, oxoacyl- and enoyl-reducing), EC 1.3.1.9
   H+ + NADH + (2E)-Hexenoyl-[acp] => NAD + Hexanoyl-ACP  (cytosol)
   Genes: EABAIN_02770 or EABAIN_03965

25. Hexanoyl-[acyl-carrier protein]:oxoacyl- and enoyl-reducing and thioester-hydrolysing), EC 1.3.1.10, 1.3.1.104, 1.3.1.39
   H+ + NADPH + (2E)-Hexenoyl-[acp] => NADP + Hexanoyl-ACP  (cytosol)
   Genes: EABAIN_02770 or EABAIN_03965

26. (3R)-3-Hydroxypalmitoyl-[acyl-carrier-protein] hydro-lyase, EC 4.2.1.59, 4.2.1.58, 4.2.1.60, 4.2.1.61
   R-3-hydroxypalmitoyl-acyl-carrierprotein- <=> H2O + (2E)-Hexadecenoyl-[acp]  (cytosol)
   Genes: EABAIN_02765 or EABAIN_03965 or EABAIN_04210

27. Hexadecanoyl-[acyl-carrier protein]:malonyl-CoA C-acyltransferase(decarboxylating, oxoacyl- and enoyl-reducing), EC 1.3.1.9
   H+ + NADH + (2E)-Hexadecenoyl-[acp] => NAD + hexadecanoyl-acp  (cytosol)
   Genes: EABAIN_02770 or EABAIN_03965

28. Hexadecanoyl-[acyl-carrier protein:malonyl-CoA C-acyltransferase(decarboxylating, oxoacyl- and enoyl-reducing and thioester-hydrolysing), EC 1.3.1.39, 1.3.1.10
   H+ + NADPH + (2E)-Hexadecenoyl-[acp] => NADP + hexadecanoyl-acp  (cytosol)
   Genes: EABAIN_02770 or EABAIN_03965

29. (3R)-3-Hydroxybutanoyl-[acyl-carrier-protein] hydro-lyase, EC 4.2.1.59, 4.2.1.58, 4.2.1.60, 4.2.1.61
   (R)-3-Hydroxyoctanoyl-[acyl-carrier protein] => H2O + (2E)-Octenoyl-[acp]  (cytosol)
   Genes: EABAIN_02765 or EABAIN_03965 or EABAIN_04210

30. Octanoyl-[acyl-carrier protein]:malonyl-CoA C-acyltransferase(decarboxylating, oxoacyl- and enoyl-reducing), EC 1.3.1.9
   H+ + NADH + (2E)-Octenoyl-[acp] => NAD + Octanoyl-ACP  (cytosol)
   Genes: EABAIN_02770 or EABAIN_03965

31. Octanoyl-[acyl-carrier protein]:malonyl-CoA C-acyltransferase(decarboxylating, oxoacyl- and enoyl-reducing and thioester-hydrolysing), EC 1.3.1.10, 1.3.1.104, 1.3.1.39
   H+ + NADPH + (2E)-Octenoyl-[acp] => NADP + Octanoyl-ACP  (cytosol)
   Genes: EABAIN_02770 or EABAIN_03965

32. (3R)-3-Hydroxypalmitoyl-[acyl-carrier-protein] hydro-lyase, EC 4.2.1.59, 4.2.1.58, 4.2.1.60, 4.2.1.61
   HMA <=> H2O + (2E)-Tetradecenoyl-[acp]  (cytosol)
   Genes: EABAIN_02765 or EABAIN_03965 or EABAIN_04210

33. Tetradecanoyl-[acyl-carrier protein]:malonyl-CoA C-acyltransferase(decarboxylating, oxoacyl- and enoyl-reducing), EC 1.3.1.9
   H+ + NADH + (2E)-Tetradecenoyl-[acp] => NAD + Myristoyl-ACP  (cytosol)
   Genes: EABAIN_02770 or EABAIN_03965

34. Tetradecanoyl-[acyl-carrier protein]:malonyl-CoA C-acyltransferase(decarboxylating, oxoacyl- and enoyl-reducing and thioester-hydrolysing), EC 1.3.1.39, 1.3.1.10
   H+ + NADPH + (2E)-Tetradecenoyl-[acp] => NADP + Myristoyl-ACP  (cytosol)
   Genes: EABAIN_02770 or EABAIN_03965

35. Dodecanoyl-[acyl-carrier protein]: malonyl-CoA C-acyltransferase(decarboxylating, oxoacyl- and enoyl-reducing and thioester-hydrolysing), EC 1.3.1.10, 1.3.1.104, 1.3.1.39
   H+ + NADPH + (2E)-Dodecenoyl-[acp] => NADP + Dodecanoyl-ACP  (cytosol)
   Genes: EABAIN_02770 or EABAIN_03965

Genes: EABAIN_02770, EABAIN_03965, EABAIN_02765, EABAIN_04210, EABAIN_04180, EABAIN_04200, EABAIN_04190, EABAIN_04460, EABAIN_04575, EABAIN_13095

Subsystem: palmitate biosynthesis I (type I fatty acid synthase)